One subsystem of AGORA2 Staphylococcus aureus A5937, a genome-scale metabolic model of Staphylococcus aureus A5937, version 2.01: 157 reactions and 22 genes.

reaction | equation | compartment | EC | gene rule | PMID
anteisoheptadecanoyl-UDP-glucosyltransferase (monoglucosyl) | 1,2-Dianteisoheptadecanoyl-sn-glycerol + UDPglucose <-> H+ + Monoglucosyl-1,2 dianteisoheptadecanoylglycerol + UDP | cytosol | - | SAFG_RS14980 | -
anteisoheptadecanoyl-UDP-glucosyltransferase (diglucosyl) | Monoglucosyl-1,2 dianteisoheptadecanoylglycerol + UDPglucose <-> Diglucosyl-1,2 dianteisoheptadecanoylglycerol + H+ + UDP | cytosol | - | SAFG_RS14980 | -
14-methyl-hexa-decanoyl-ACP[acyl-carrier-protein] transferase | 14-methyl-hexa-decanoyl-ACP + CoA <-> acyl carrier protein + fa12coa,Anteiso-C17:0 CoA Anteisoheptadecanoyl-CoA | cytosol | 2.3.1.180 | SAFG_RS13950 | -
2-methylbutanoyl-CoA[acyl-carrier-protein] transferase | 2-methylbutanoyl-CoA(4-) + acyl carrier protein <-> 2-methylbutanoyl-ACP,2-methylbutyryl-ACP + CoA | cytosol | 2.3.1.180 | SAFG_RS13950 | -
12-methyl-tetra-decanoyl-ACP[acyl-carrier-protein] transferase | 12-methyl-tetra-decanoyl-ACP + CoA <-> acyl carrier protein + fa4coa,Anteiso-C15:0 CoA Anteisopentadecanoyl-CoA | cytosol | 2.3.1.180 | SAFG_RS13950 | -
2-methylpropionyl-CoA[acyl-carrier-protein] transferase | acyl carrier protein + isobutyryl-CoA(4-) <-> 2-methylpropionyl-ACP,isobutyryl-ACP + CoA | cytosol | 2.3.1.180 | SAFG_RS13950 | -
14-methyl-pentadecanoyl-ACP[acyl-carrier-protein] transferase | 14-methyl-pentadecanoyl-ACP + CoA <-> acyl carrier protein + fa6coa,Iso-C16:0 CoA Isohexadecanoyl-CoA | cytosol | 2.3.1.180 | SAFG_RS13950 | -
15-methyl-hexa-decanoyl-ACP[acyl-carrier-protein] transferase | 15-methyl-hexa-decanoyl-ACP + CoA <-> acyl carrier protein + fa11coa, Iso-C17:0 CoA Isoheptadecanoyl-CoA | cytosol | 2.3.1.180 | SAFG_RS13950 | -
13-methyl-tetra-decanoyl-ACP[acyl-carrier-protein] transferase | 13-methyl-tetra-decanoyl-ACP + CoA <-> acyl carrier protein + fa3coa,Iso-C15:0 CoA Isopentadecanoyl-CoA | cytosol | 2.3.1.180 | SAFG_RS13950 | -
12-methyl-tridecanoyl-ACP[acyl-carrier-protein] transferase | 12-methyl-tridecanoyl-ACP + CoA <-> acyl carrier protein + fa1coa,Iso-C14:0 CoA Isotetradecanoyl-CoA | cytosol | 2.3.1.180 | SAFG_RS13950 | -
3-methylbutanoyl-CoA[acyl-carrier-protein] transferase | acyl carrier protein + Isovaleryl-CoA <-> 3-methylbutanoyl-ACP,isovaleryl-ACP + CoA | cytosol | 2.3.1.180 | SAFG_RS13950 | -
hexadecanoyl-ACP[acyl-carrier-protein] transferase | CoA + Palmitoyl-ACP (n-C16:0ACP) <-> acyl carrier protein + Palmitoyl-CoA (n-C16:0CoA) | cytosol | 2.3.1.180 | SAFG_RS13950 | -
stearyl-ACP[acyl-carrier-protein] transferase | CoA + Octadecanoyl-ACP (n-C18:0ACP) <-> acyl carrier protein + Stearoyl-CoA (n-C18:0CoA) | cytosol | 2.3.1.180 | SAFG_RS13950 | -
tetradecanoyl-ACP[acyl-carrier-protein] transferase | CoA + Myristoyl-ACP (n-C14:0ACP) <-> acyl carrier protein + Tetradecanoyl-CoA (n-C14:0CoA) | cytosol | 2.3.1.180 | SAFG_RS13950 | -
myristoyl-1-acylglycerol-3-phosphate O-acyltransferase | 1-tetradecanoyl-sn-glycerol 3-phosphate + Tetradecanoyl-CoA (n-C14:0CoA) -> CoA + 1,2-ditetradecanoyl-sn-glycerol 3-phosphate | cytosol | 2.3.1.51 | SAFG_RS10845 | -
CDP-diacylglycerol synthetase (n-C14:0) | CTP + H+ + 1,2-ditetradecanoyl-sn-glycerol 3-phosphate -> CDP-1,2-ditetradecanoylglycerol + Diphosphate | cytosol | 2.7.7.41 | SAFG_RS13800 | -
Phosphatidylglycerol synthase (n-C14:0) | CDP-1,2-ditetradecanoylglycerol + Glycerol 3-phosphate -> CMP + H+ + Phosphatidylglycerophosphate (ditetradecanoyl, n-C14:0) | cytosol | 2.7.8.5 | SAFG_RS13690 | -
stearoyl-1-acylglycerol-3-phosphate O-acyltransferase | 1-octadecanoyl-sn-glycerol 3-phosphate + Stearoyl-CoA (n-C18:0CoA) -> CoA + 1,2-dioctadecanoyl-sn-glycerol 3-phosphate | cytosol | 2.3.1.51 | SAFG_RS10845 | -
CDP-diacylglycerol synthetase (n-C18:0) | CTP + H+ + 1,2-dioctadecanoyl-sn-glycerol 3-phosphate -> CDP-1,2-dioctadecanoylglycerol + Diphosphate | cytosol | 2.7.7.41 | SAFG_RS13800 | -
Phosphatidylglycerol synthase (n-C18:0) | CDP-1,2-dioctadecanoylglycerol + Glycerol 3-phosphate -> CMP + H+ + Phosphatidylglycerophosphate (dioctadecanoyl, n-C18:0) | cytosol | 2.7.8.5 | SAFG_RS13690 | -
phosphatidylglycerol phosphate phosphatase (n-C18:0) | H2O + Phosphatidylglycerophosphate (dioctadecanoyl, n-C18:0) -> Phosphatidylglycerol (dioctadecanoyl, n-C18:0) + phosphate | cytosol | 3.1.3.27 | - | -
stearoyl-cardiolipin synthase | 2 Phosphatidylglycerol (dioctadecanoyl, n-C18:0) <-> cardiolipin (tetraoctadecanoyl, n-C18:0) + Glycerol | cytosol | 2.7.8.- | SAFG_RS07035 or SAFG_RS13520 | -
myristoyl-cardiolipin synthase | 2 Phosphatidylglycerol (ditetradecanoyl, n-C14:0) <-> cardiolipin (tetratetradecanoyl, n-C14:0) + Glycerol | cytosol | 2.7.8.- | SAFG_RS07035 or SAFG_RS13520 | -
palmitoyl-cardiolipin synthase | 2 Phosphatidylglycerol (dihexadecanoyl, n-C16:0) <-> cardiolipin (tetrahexadecanoyl, n-C16:0) + Glycerol | cytosol | 2.7.8.- | SAFG_RS07035 or SAFG_RS13520 | -
anteisopentadecanoyl-cardiolipin synthase | 2 Phosphatidylglycerol (12-methyl-tetradecanoyl, anteiso-C15) <-> cardiolipin (12-methyl-tetradecanoyl, anteiso-C15) + Glycerol | cytosol | 2.7.8.- | SAFG_RS07035 or SAFG_RS13520 | -
anteisoheptadecanoyl-cardiolipin synthase | 2 Phosphatidylglycerol (14-methyl-hexadecanoyl, anteiso-C17) <-> cardiolipin (14-methyl-hexadecanoyl, anteiso-C17) + Glycerol | cytosol | 2.7.8.- | SAFG_RS07035 or SAFG_RS13520 | -
isotetradecanoyl-cardiolipin synthase | 2 Phosphatidylglycerol (12-methyltridecanoyl, iso-C14) <-> cardiolipin (12-methyl-tridecanoyl, iso-C14) + Glycerol | cytosol | 2.7.8.- | SAFG_RS07035 or SAFG_RS13520 | -
isopentadecanoyl-cardiolipin synthase | 2 Phosphatidylglycerol (13-methyltetradecanoyl, iso-C15) <-> cardiolipin (13-methyl-tetradecanoyl, iso-C15) + Glycerol | cytosol | 2.7.8.- | SAFG_RS07035 or SAFG_RS13520 | -
isohexadecanoyl-cardiolipin synthase | 2 Phosphatidylglycerol (14-methylpentadecanoyl, iso-C16) <-> cardiolipin (14-methyl-pentadecanoyl, iso-C16) + Glycerol | cytosol | 2.7.8.- | SAFG_RS07035 or SAFG_RS13520 | -
isoheptadecanoyl-cardiolipin synthase | 2 Phosphatidylglycerol (15-methyl-hexadecanoyl, iso-C17) <-> cardiolipin (15-methyl-hexadecanoyl, iso-C17) + Glycerol | cytosol | 2.7.8.- | SAFG_RS07035 or SAFG_RS13520 | -
Glycerol Kinase | ATP + Glycerol -> ADP + Glycerol 3-phosphate + H+ | cytosol | 2.7.1.30 | SAFG_RS13610 | -
glycerol-3-phosphate acyltransferase (C12:0) | Dodecanoyl-ACP (n-C12:0ACP) + Glycerol 3-phosphate -> 1-acyl-sn-glycerol 3-phosphate(2-) + acyl carrier protein | cytosol | 2.3.1.15 | SAFG_RS13955 and SAFG_RS13355 | -
1-tetradecanoyl-sn-glycerol 3-phosphate O-acyltransferase (n-C12:0) | 1-acyl-sn-glycerol 3-phosphate(2-) + Dodecanoyl-ACP (n-C12:0ACP) -> acyl carrier protein + 1,2-didodecanoyl-sn-glycerol 3-phosphate | cytosol | 2.3.1.51 | SAFG_RS10845 | -
CDP-diacylglycerol synthetase (n-C12:0) | CTP + H+ + 1,2-didodecanoyl-sn-glycerol 3-phosphate -> CDP-1,2-didodecanoylglycerol + Diphosphate | cytosol | 2.7.7.41 | SAFG_RS13800 | -
Phosphatidylglycerol synthase (n-C12:0) | CDP-1,2-didodecanoylglycerol + Glycerol 3-phosphate -> CMP + H+ + Phosphatidylglycerophosphate (didodecanoyl, n-C12:0) | cytosol | 2.7.8.5 | SAFG_RS13690 | -
Lysophospholipase L1 (2-acylglycerophosphotidate, n-C12:0) | 1-acyl-sn-glycerol 3-phosphate(2-) + H2O -> laurate + Glycerol 3-phosphate + H+ | cytosol | 3.1.1.5 | SAFG_RS11020 or SAFG_RS13600 | -
glycerol-3-phosphate acyltransferase (C14:0) | Glycerol 3-phosphate + Myristoyl-ACP (n-C14:0ACP) -> 1-tetradecanoyl-sn-glycerol 3-phosphate + acyl carrier protein | cytosol | 2.3.1.15 | SAFG_RS13955 and SAFG_RS13355 | -
1-tetradecanoyl-sn-glycerol 3-phosphate O-acyltransferase (n-C14:0) | 1-tetradecanoyl-sn-glycerol 3-phosphate + Myristoyl-ACP (n-C14:0ACP) -> acyl carrier protein + 1,2-ditetradecanoyl-sn-glycerol 3-phosphate | cytosol | 2.3.1.51 | SAFG_RS10845 | -
Lysophospholipase L1 (2-acylglycerophosphotidate, n-C14:0) | 1-tetradecanoyl-sn-glycerol 3-phosphate + H2O -> Glycerol 3-phosphate + H+ + tetradecanoate (n-C14:0) | cytosol | 3.1.1.5 | SAFG_RS11020 or SAFG_RS13600 | -
glycerol-3-phosphate acyltransferase (C14:1) | Glycerol 3-phosphate + cis-tetradec-7-enoyl-[acyl-carrier protein] (n-C14:1) -> 1-tetradec-7-enoyl-sn-glycerol 3-phosphate + acyl carrier protein | cytosol | 2.3.1.15 | SAFG_RS13355 and SAFG_RS13955 | -
1-tetradec-7-enoyl-sn-glycerol 3-phosphate O-acyltransferase (n-C14:1) | 1-tetradec-7-enoyl-sn-glycerol 3-phosphate + cis-tetradec-7-enoyl-[acyl-carrier protein] (n-C14:1) -> acyl carrier protein + 1,2-ditetradec-7-enoyl-sn-glycerol 3-phosphate | cytosol | 2.3.1.51 | SAFG_RS10845 | -
CDP-diacylglycerol synthetase (n-C14:1) | CTP + H+ + 1,2-ditetradec-7-enoyl-sn-glycerol 3-phosphate -> CDP-1,2-ditetradec-7-enoylglycerol + Diphosphate | cytosol | 2.7.7.41 | SAFG_RS13800 | -
Phosphatidylglycerol synthase (n-C14:1) | CDP-1,2-ditetradec-7-enoylglycerol + Glycerol 3-phosphate -> CMP + H+ + Phosphatidylglycerophosphate (ditetradec-7-enoyl, n-C14:1) | cytosol | 2.7.8.5 | SAFG_RS13690 | -
Lysophospholipase L1 (2-acylglycerophosphotidate, n-C14:1) | 1-tetradec-7-enoyl-sn-glycerol 3-phosphate + H2O -> Glycerol 3-phosphate + H+ + tetradecenoate (n-C14:1) | cytosol | 3.1.1.5 | SAFG_RS11020 or SAFG_RS13600 | -
glycerol-3-phosphate acyltransferase (C16:0) | Glycerol 3-phosphate + Palmitoyl-ACP (n-C16:0ACP) -> 1-hexadecanoyl-sn-glycerol 3-phosphate + acyl carrier protein | cytosol | 2.3.1.15 | SAFG_RS13955 and SAFG_RS13355 | -
palmitoyl-1-acylglycerol-3-phosphate O-acyltransferase | 1-hexadecanoyl-sn-glycerol 3-phosphate + Palmitoyl-CoA (n-C16:0CoA) -> CoA + 1,2-dihexadecanoyl-sn-glycerol 3-phosphate | cytosol | 2.3.1.51 | SAFG_RS10845 | -
CDP-diacylglycerol synthetase (n-C16:0) | CTP + H+ + 1,2-dihexadecanoyl-sn-glycerol 3-phosphate -> CDP-1,2-dihexadecanoylglycerol + Diphosphate | cytosol | 2.7.7.41 | SAFG_RS13800 | -
Phosphatidylglycerol synthase (n-C16:0) | CDP-1,2-dihexadecanoylglycerol + Glycerol 3-phosphate -> CMP + H+ + Phosphatidylglycerophosphate (dihexadecanoyl, n-C16:0) | cytosol | 2.7.8.5 | SAFG_RS13690 | -
1-hexadecanoyl-sn-glycerol 3-phosphate O-acyltransferase (n-C16:0) | 1-hexadecanoyl-sn-glycerol 3-phosphate + Palmitoyl-ACP (n-C16:0ACP) -> acyl carrier protein + 1,2-dihexadecanoyl-sn-glycerol 3-phosphate | cytosol | 2.3.1.51 | SAFG_RS10845 | -
Lysophospholipase L1 (2-acylglycerophosphotidate, n-C16:0) | 1-hexadecanoyl-sn-glycerol 3-phosphate + H2O -> Glycerol 3-phosphate + H+ + Hexadecanoate (n-C16:0) | cytosol | 3.1.1.5 | SAFG_RS13600 or SAFG_RS11020 | -
glycerol-3-phosphate acyltransferase (C16:1) | Glycerol 3-phosphate + cis-hexadec-9-enoyl-[acyl-carrier protein] (n-C16:1) -> 1-hexadec-9-enoyl-sn-glycerol 3-phosphate + acyl carrier protein | cytosol | 2.3.1.15 | SAFG_RS13955 and SAFG_RS13355 | -
1-hexadec-7-enoyl-sn-glycerol 3-phosphate O-acyltransferase (n-C16:1) | 1-hexadec-9-enoyl-sn-glycerol 3-phosphate + cis-hexadec-9-enoyl-[acyl-carrier protein] (n-C16:1) -> acyl carrier protein + 1,2-dihexadec-9-enoyl-sn-glycerol 3-phosphate | cytosol | 2.3.1.51 | SAFG_RS10845 | -
CDP-diacylglycerol synthetase (n-C16:1) | CTP + H+ + 1,2-dihexadec-9-enoyl-sn-glycerol 3-phosphate -> CDP-1,2-dihexadec-9-enoylglycerol + Diphosphate | cytosol | 2.7.7.41 | SAFG_RS13800 | -
Phosphatidylglycerol synthase (n-C16:1) | CDP-1,2-dihexadec-9-enoylglycerol + Glycerol 3-phosphate -> CMP + H+ + Phosphatidylglycerophosphate (dihexadec-9-enoyl, n-C16:1) | cytosol | 2.7.8.5 | SAFG_RS13690 | -
Lysophospholipase L1 (2-acylglycerophosphotidate, n-C16:1) | 1-hexadec-9-enoyl-sn-glycerol 3-phosphate + H2O -> Glycerol 3-phosphate + H+ + Hexadecenoate (n-C16:1) | cytosol | 3.1.1.5 | SAFG_RS11020 or SAFG_RS13600 | -
glycerol-3-phosphate acyltransferase (C18:0) | Glycerol 3-phosphate + Octadecanoyl-ACP (n-C18:0ACP) -> 1-octadecanoyl-sn-glycerol 3-phosphate + acyl carrier protein | cytosol | 2.3.1.15 | SAFG_RS13955 and SAFG_RS13355 | -
1-octadecanoyl-sn-glycerol 3-phosphate O-acyltransferase (n-C18:0) | 1-octadecanoyl-sn-glycerol 3-phosphate + Octadecanoyl-ACP (n-C18:0ACP) -> acyl carrier protein + 1,2-dioctadecanoyl-sn-glycerol 3-phosphate | cytosol | 2.3.1.51 | SAFG_RS10845 | -
Lysophospholipase L1 (2-acylglycerophosphotidate, n-C18:0) | 1-octadecanoyl-sn-glycerol 3-phosphate + H2O -> Glycerol 3-phosphate + H+ + octadecanoate (n-C18:0) | cytosol | 3.1.1.5 | SAFG_RS13600 or SAFG_RS11020 | -
glycerol-3-phosphate acyltransferase (C18:1) | Glycerol 3-phosphate + cis-octadec-11-enoyl-[acyl-carrier protein] (n-C18:1) -> 1-octadec-11-enoyl-sn-glycerol 3-phosphate + acyl carrier protein | cytosol | 2.3.1.15 | SAFG_RS13355 and SAFG_RS13955 | -
1-octadec-7-enoyl-sn-glycerol 3-phosphate O-acyltransferase (n-C18:1) | 1-octadec-11-enoyl-sn-glycerol 3-phosphate + cis-octadec-11-enoyl-[acyl-carrier protein] (n-C18:1) -> acyl carrier protein + 1,2-dioctadec-11-enoyl-sn-glycerol 3-phosphate | cytosol | 2.3.1.51 | SAFG_RS10845 | -
CDP-diacylglycerol synthetase (n-C18:1) | CTP + H+ + 1,2-dioctadec-11-enoyl-sn-glycerol 3-phosphate -> CDP-1,2-dioctadec-11-enoylglycerol + Diphosphate | cytosol | 2.7.7.41 | SAFG_RS13800 | -
Phosphatidylglycerol synthase (n-C18:1) | CDP-1,2-dioctadec-11-enoylglycerol + Glycerol 3-phosphate -> CMP + H+ + Phosphatidylglycerophosphate (dioctadec-11-enoyl, n-C18:1) | cytosol | 2.7.8.5 | SAFG_RS13690 | -
Lysophospholipase L1 (2-acylglycerophosphotidate, n-C18:1) | 1-octadec-11-enoyl-sn-glycerol 3-phosphate + H2O -> Glycerol 3-phosphate + H+ + octadecenoate (n-C18:1) | cytosol | 3.1.1.5 | SAFG_RS11020 or SAFG_RS13600 | -
anteisopentadecanoyl-glycerol-3-phosphate O-acyltransferase | fa4coa,Anteiso-C15:0 CoA Anteisopentadecanoyl-CoA + Glycerol 3-phosphate + H+ -> 1-anteisopentadecanoyl-sn-glycerol 3-phosphate (12-methyl-tetradecanoyl, anteiso-C15) + CoA | cytosol | 2.3.1.15 | SAFG_RS13355 and SAFG_RS13955 | -
anteisopentadecanoyl-1-acylglycerol-3-phosphate O-acyltransferase | 1-anteisopentadecanoyl-sn-glycerol 3-phosphate (12-methyl-tetradecanoyl, anteiso-C15) + fa4coa,Anteiso-C15:0 CoA Anteisopentadecanoyl-CoA -> CoA + H+ + 1,2-dianteisopentadecanoyl-sn-glycerol 3-phosphate (12-methyl-tetradecanoyl, anteiso-C15) | cytosol | 2.3.1.51 | SAFG_RS10845 | -
anteisopentadecanoyl-phosphatidate cytidylyltransferase | CTP + H+ + 1,2-dianteisopentadecanoyl-sn-glycerol 3-phosphate (12-methyl-tetradecanoyl, anteiso-C15) -> CDP-1,2-dianteisopentadecanoylglycerol (12-methyl-tetradecanoyl, anteiso-C15) + Diphosphate | cytosol | 2.7.7.41 | SAFG_RS13800 | -
anteisopentadecanoyl-CDPdiacylglycerolsn-glycerol-3-phosphate 3-phosphatidyltransferase | CDP-1,2-dianteisopentadecanoylglycerol (12-methyl-tetradecanoyl, anteiso-C15) + Glycerol 3-phosphate -> CMP + H+ + Phosphatidylglycerophosphate (12-methyl-tetradecanoyl, anteiso-C15) | cytosol | 2.7.8.5 | SAFG_RS13690 | -
anteisoheptadecanoyl-glycerol-3-phosphate O-acyltransferase | fa12coa,Anteiso-C17:0 CoA Anteisoheptadecanoyl-CoA + Glycerol 3-phosphate -> 1-anteisoheptadecanoyl-sn-glycerol 3-phosphate (14-methyl-hexadecanoyl, anteiso-C17) + CoA | cytosol | 2.3.1.15 | SAFG_RS13355 and SAFG_RS13955 | -
anteisoheptadecanoyl-1-acylglycerol-3-phosphate O-acyltransferase | 1-anteisoheptadecanoyl-sn-glycerol 3-phosphate (14-methyl-hexadecanoyl, anteiso-C17) + fa12coa,Anteiso-C17:0 CoA Anteisoheptadecanoyl-CoA -> CoA + 1,2-dianteisoheptadecanoyl-sn-glycerol 3-phosphate (14-methyl-hexadecanoyl, anteiso-C17) | cytosol | 2.3.1.51 | SAFG_RS10845 | -
anteisoheptadecanoyl-phosphatidate cytidylyltransferase | CTP + H+ + 1,2-dianteisoheptadecanoyl-sn-glycerol 3-phosphate (14-methyl-hexadecanoyl, anteiso-C17) -> CDP-1,2-dianteisoheptadecanoylglycerol (14-methyl-hexadecanoyl, anteiso-C17) + Diphosphate | cytosol | 2.7.7.41 | SAFG_RS13800 | -
anteisoheptadecanoyl-CDPdiacylglycerolsn-glycerol-3-phosphate 3-phosphatidyltransferase | CDP-1,2-dianteisoheptadecanoylglycerol (14-methyl-hexadecanoyl, anteiso-C17) + Glycerol 3-phosphate -> CMP + H+ + Phosphatidylglycerophosphate (14-methyl-hexadecanoyl, anteiso-C17) | cytosol | 2.7.8.5 | SAFG_RS13690 | -
anteisoheptadecanoyl-Phosphatidylglycerophosphate phosphohydrolase | H2O + Phosphatidylglycerophosphate (14-methyl-hexadecanoyl, anteiso-C17) -> Phosphatidylglycerol (14-methyl-hexadecanoyl, anteiso-C17) + phosphate | cytosol | 3.1.3.27 | - | -
anteisoheptadecanoyl-CDPdiacylglycerol-serine O-phosphatidyltransferase | CDP-1,2-dianteisoheptadecanoylglycerol (14-methyl-hexadecanoyl, anteiso-C17) + L-serine -> CMP + H+ + Phosphatidylserine (14-methyl-hexadecanoyl, anteiso-C17) | cytosol | 2.7.8.8 | - | -
anteisoheptadecanoyl-phosphatidylserine decarboxylase | H+ + Phosphatidylserine (14-methyl-hexadecanoyl, anteiso-C17) -> CO2 + Phosphatidylethanolamine (14-methyl-hexadecanoyl, anteiso-C17) | cytosol | 4.1.1.65 | - | -
isotetradecanoyl-glycerol-3-phosphate O-acyltransferase | Glycerol 3-phosphate + H+ + fa1coa,Iso-C14:0 CoA Isotetradecanoyl-CoA -> 1-isotetradecanoyl-sn-glycerol 3-phosphate (12-methyl-tridecanoyl, iso-C14) + CoA | cytosol | 2.3.1.15 | SAFG_RS13955 and SAFG_RS13355 | -
isotetradecanoyl-1-acylglycerol-3-phosphate O-acyltransferase | 1-isotetradecanoyl-sn-glycerol 3-phosphate (12-methyl-tridecanoyl, iso-C14) + fa1coa,Iso-C14:0 CoA Isotetradecanoyl-CoA -> CoA + H+ + 1,2-diisotetradecanoyl-sn-glycerol 3-phosphate (12-methyl-tridecanoyl, iso-C14) | cytosol | 2.3.1.51 | SAFG_RS10845 | -
isotetradecanoyl-phosphatidate cytidylyltransferase | CTP + H+ + 1,2-diisotetradecanoyl-sn-glycerol 3-phosphate (12-methyl-tridecanoyl, iso-C14) -> CDP-1,2-diisotetradecanoylglycerol (12-methyl-tridecanoyl, iso-C14) + Diphosphate | cytosol | 2.7.7.41 | SAFG_RS13800 | -
isotetradecanoyl-CDPdiacylglycerolsn-glycerol-3-phosphate 3-phosphatidyltransferase | CDP-1,2-diisotetradecanoylglycerol (12-methyl-tridecanoyl, iso-C14) + Glycerol 3-phosphate -> CMP + H+ + Phosphatidylglycerophosphate (12-methyltridecanoyl, iso-C14) | cytosol | 2.7.8.5 | SAFG_RS13690 | -
isopentadecanoyl-glycerol-3-phosphate O-acyltransferase | Glycerol 3-phosphate + H+ + fa3coa,Iso-C15:0 CoA Isopentadecanoyl-CoA -> 1-isopentadecanoyl-sn-glycerol 3-phosphate (13-methyl-tetradecanoyl, iso-C15) + CoA | cytosol | 2.3.1.15 | SAFG_RS13955 and SAFG_RS13355 | -
isopentadecanoyl-1-acylglycerol-3-phosphate O-acyltransferase | 1-isopentadecanoyl-sn-glycerol 3-phosphate (13-methyl-tetradecanoyl, iso-C15) + fa3coa,Iso-C15:0 CoA Isopentadecanoyl-CoA -> CoA + H+ + 1,2-diisopentadecanoyl-sn-glycerol 3-phosphate (13-methyl-tetradecanoyl, iso-C15) | cytosol | 2.3.1.51 | SAFG_RS10845 | -
isopentadecanoyl-phosphatidate cytidylyltransferase | CTP + H+ + 1,2-diisopentadecanoyl-sn-glycerol 3-phosphate (13-methyl-tetradecanoyl, iso-C15) -> CDP-1,2-diisopentadecanoylglycerol (13-methyl-tetradecanoyl, iso-C15) + Diphosphate | cytosol | 2.7.7.41 | SAFG_RS13800 | -
isopentadecanoyl-CDPdiacylglycerolsn-glycerol-3-phosphate 3-phosphatidyltransferase | CDP-1,2-diisopentadecanoylglycerol (13-methyl-tetradecanoyl, iso-C15) + Glycerol 3-phosphate -> CMP + H+ + Phosphatidylglycerophosphate (13-methyltetradecanoyl, iso-C15) | cytosol | 2.7.8.5 | SAFG_RS13690 | -
isohexadecanoyl-glycerol-3-phosphate O-acyltransferase | Glycerol 3-phosphate + H+ + fa6coa,Iso-C16:0 CoA Isohexadecanoyl-CoA -> 1-isohexadecanoyl-sn-glycerol 3-phosphate (14-methyl-pentadecanoyl, iso-C16) + CoA | cytosol | 2.3.1.15 | SAFG_RS13955 and SAFG_RS13355 | -
isohexadecanoyl-1-acylglycerol-3-phosphate O-acyltransferase | 1-isohexadecanoyl-sn-glycerol 3-phosphate (14-methyl-pentadecanoyl, iso-C16) + fa6coa,Iso-C16:0 CoA Isohexadecanoyl-CoA -> CoA + H+ + 1,2-diisohexadecanoyl-sn-glycerol 3-phosphate (14-methyl-pentadecanoyl, iso-C16) | cytosol | 2.3.1.51 | SAFG_RS10845 | -
isohexadecanoyl-phosphatidate cytidylyltransferase | CTP + H+ + 1,2-diisohexadecanoyl-sn-glycerol 3-phosphate (14-methyl-pentadecanoyl, iso-C16) -> CDP-1,2-diisohexadecanoylglycerol (14-methyl-pentadecanoyl, iso-C16) + Diphosphate | cytosol | 2.7.7.41 | SAFG_RS13800 | -
isohexadecanoyl-CDPdiacylglycerolsn-glycerol-3-phosphate 3-phosphatidyltransferase | CDP-1,2-diisohexadecanoylglycerol (14-methyl-pentadecanoyl, iso-C16) + Glycerol 3-phosphate -> CMP + H+ + Phosphatidylglycerophosphate (14-methylpentadecanoyl, iso-C16) | cytosol | 2.7.8.5 | SAFG_RS13690 | -
isoheptadecanoyl-glycerol-3-phosphate O-acyltransferase | Glycerol 3-phosphate + fa11coa, Iso-C17:0 CoA Isoheptadecanoyl-CoA -> 1-isoheptadecanoyl-sn-glycerol 3-phosphate (15-methyl-hexadecanoyl, iso-C17) + CoA | cytosol | 2.3.1.15 | SAFG_RS13955 and SAFG_RS13355 | -
isoheptadecanoyl-1-acylglycerol-3-phosphate O-acyltransferase | 1-isoheptadecanoyl-sn-glycerol 3-phosphate (15-methyl-hexadecanoyl, iso-C17) + fa11coa, Iso-C17:0 CoA Isoheptadecanoyl-CoA -> CoA + 1,2-diisoheptadecanoyl-sn-glycerol 3-phosphate (15-methyl-hexadecanoyl, iso-C17) | cytosol | 2.3.1.51 | SAFG_RS10845 | -
isoheptadecanoyl-phosphatidate cytidylyltransferase | CTP + H+ + 1,2-diisoheptadecanoyl-sn-glycerol 3-phosphate (15-methyl-hexadecanoyl, iso-C17) -> CDP-1,2-diisoheptadecanoylglycerol (15-methyl-hexadecanoyl, iso-C17) + Diphosphate | cytosol | 2.7.7.41 | SAFG_RS13800 | -
isoheptadecanoyl-CDPdiacylglycerolsn-glycerol-3-phosphate 3-phosphatidyltransferase | CDP-1,2-diisoheptadecanoylglycerol (15-methyl-hexadecanoyl, iso-C17) + Glycerol 3-phosphate -> CMP + H+ + Phosphatidylglycerophosphate (15-methyl-hexadecanoyl, iso-C17) | cytosol | 2.7.8.5 | SAFG_RS13690 | -
isoheptadecanoyl-Phosphatidylglycerophosphate phosphohydrolase | H2O + Phosphatidylglycerophosphate (15-methyl-hexadecanoyl, iso-C17) -> Phosphatidylglycerol (15-methyl-hexadecanoyl, iso-C17) + phosphate | cytosol | 3.1.3.27 | - | -
isoheptadecanoyl-CDPdiacylglycerol-serine O-phosphatidyltransferase | CDP-1,2-diisoheptadecanoylglycerol (15-methyl-hexadecanoyl, iso-C17) + L-serine -> CMP + H+ + Phosphatidylserine (15-methyl-hexadecanoyl, iso-C17) | cytosol | 2.7.8.8 | - | -
isoheptadecanoyl-phosphatidylserine decarboxylase | H+ + Phosphatidylserine (15-methyl-hexadecanoyl, iso-C17) -> CO2 + Phosphatidylethanolamine (15-methyl-hexadecanoyl, iso-C17) | cytosol | 4.1.1.65 | - | -
glycerol-3-phosphate cytidylyltransferase | CTP + Glycerol 3-phosphate + H+ -> CDPglycerol + Diphosphate | cytosol | 2.7.7.39 | SAFG_RS10570 | -
Glycerol-3-Phosphate Dehydrogenase (NAD) | Glycerol 3-phosphate + NAD+ <-> Dihydroxyacetone phosphate + H+ + NADH | cytosol | 1.1.1.94 | SAFG_RS12765 | -
Alkaline Phosphatase | Dihydroxyacetone phosphate + H2O -> glycerone + phosphate | cytosol | 3.1.3.1 | SAFG_RS08120 | -
glycerol-3-phosphate dehydrogenase (NADP) | Glycerol 3-phosphate + NADP+ -> Dihydroxyacetone phosphate + H+ + NADPH | cytosol | 1.1.1.94 | SAFG_RS12765 | -
glycerol-3-phosphate dehydrogenase (ubiquinone-8) | Glycerol 3-phosphate + Ubiquinone-8 -> Dihydroxyacetone phosphate + Ubiquinol-8 | cytosol | 1.1.99.5 | SAFG_RS13605 | -
glycerol-3-phosphate dehydrogenase (menaquinone-8) | Glycerol 3-phosphate + Menaquinone 8 -> Dihydroxyacetone phosphate + Menaquinol 8 | cytosol | 1.1.99.5 | SAFG_RS13605 | -
glycerol-3-phosphate dehydrogenase (demethylmenaquinone-8) | 2-Demethylmenaquinone 8 + Glycerol 3-phosphate -> 2-Demethylmenaquinol 8 + Dihydroxyacetone phosphate | cytosol | 1.1.99.5 | SAFG_RS13605 | -
glycerol 3 phosphate dehydrogenase FAD irreversible | FAD + Glycerol 3-phosphate -> Dihydroxyacetone phosphate + FADH2 | cytosol | - | SAFG_RS13605 | -
Phosphatidylserine syntase (n-C18:0) | CDP-1,2-dioctadecanoylglycerol + L-serine -> CMP + H+ + phosphatidylserine (dioctadecanoyl, n-C18:0) | cytosol | 2.7.8.8 | - | -
Phosphatidylserine decarboxylase (n-C18:0) | H+ + phosphatidylserine (dioctadecanoyl, n-C18:0) -> CO2 + phosphatidylethanolamine (dioctadecanoyl, n-C18:0) | cytosol | 4.1.1.65 | - | -
anteisopentadecanoyl-UDP-glucosyltransferase (monoglucosyl) | 1,2-Dianteisopentadecanoyl-sn-glycerol + UDPglucose <-> H+ + Monoglucosyl-1,2 dianteisopentadecanoylglycerol + UDP | cytosol | - | SAFG_RS14980 | -
anteisopentadecanoyl-UDP-glucosyltransferase (diglucosyl) | Monoglucosyl-1,2 dianteisopentadecanoylglycerol + UDPglucose <-> Diglucosyl-1,2 dianteisopentadecanoylglycerol + H+ + UDP | cytosol | - | SAFG_RS14980 | -
6-carboxyhexanoate-CoA ligase | ATP + CoA + Pimelate -> AMP + Pimeloyl-CoA + Diphosphate | cytosol | 6.2.1.14 | - | -
diacylglycerol kinase (n-C12:0) | 1,2-Diacyl-sn-glycerol (didodecanoyl, n-C12:0) + ATP -> ADP + H+ + 1,2-didodecanoyl-sn-glycerol 3-phosphate | cytosol | 2.7.1.107 | SAFG_RS07795 | -
diacylglycerol kinase (n-C14:0) | 1,2-Diacyl-sn-glycerol (ditetradecanoyl, n-C14:0) + ATP -> ADP + H+ + 1,2-ditetradecanoyl-sn-glycerol 3-phosphate | cytosol | 2.7.1.107 | SAFG_RS07795 | -
diacylglycerol kinase (n-C14:1) | 1,2-Diacyl-sn-glycerol (ditetradec-7-enoyl, n-C14:1) + ATP -> ADP + H+ + 1,2-ditetradec-7-enoyl-sn-glycerol 3-phosphate | cytosol | 2.7.1.107 | SAFG_RS07795 | -
diacylglycerol kinase (n-C16:0) | 1,2-Diacyl-sn-glycerol (dihexadecanoyl, n-C16:0) + ATP -> ADP + H+ + 1,2-dihexadecanoyl-sn-glycerol 3-phosphate | cytosol | 2.7.1.107 | SAFG_RS07795 | -
diacylglycerol kinase (n-C16:1) | 1,2-Diacyl-sn-glycerol (dihexadec-9-enoyl, n-C16:1) + ATP -> ADP + H+ + 1,2-dihexadec-9-enoyl-sn-glycerol 3-phosphate | cytosol | 2.7.1.107 | SAFG_RS07795 | -
diacylglycerol kinase (n-C18:0) | 1,2-Diacyl-sn-glycerol (dioctadecanoyl, n-C18:0) + ATP -> ADP + H+ + 1,2-dioctadecanoyl-sn-glycerol 3-phosphate | cytosol | 2.7.1.107 | SAFG_RS07795 | -
diacylglycerol kinase (n-C18:1) | 1,2-Diacyl-sn-glycerol (dioctadec-11-enoyl, n-C18:1) + ATP -> ADP + H+ + 1,2-dioctadec-11-enoyl-sn-glycerol 3-phosphate | cytosol | 2.7.1.107 | SAFG_RS07795 | -
Glycerophosphodiester Phosphodiesterase (Glycerophosphocholine) | sn-Glycero-3-phosphocholine + H2O -> Choline + Glycerol 3-phosphate + H+ | cytosol | 3.1.4.2, 3.1.4.46 | (SAFG_RS14495 or SAFG_RS15460) or (SAFG_RS10815 or SAFG_RS17260 or SAFG_RS18710) | -
anteisoheptadecanoyl-Diacylglycerol kinase | 1,2-Dianteisoheptadecanoyl-sn-glycerol + ATP -> ADP + H+ + 1,2-dianteisoheptadecanoyl-sn-glycerol 3-phosphate (14-methyl-hexadecanoyl, anteiso-C17) | cytosol | 2.7.1.107 | SAFG_RS07795 | -
anteisopentadecanoyl-Diacylglycerol kinase | 1,2-Dianteisopentadecanoyl-sn-glycerol + ATP -> ADP + H+ + 1,2-dianteisopentadecanoyl-sn-glycerol 3-phosphate (12-methyl-tetradecanoyl, anteiso-C15) | cytosol | 2.7.1.107 | SAFG_RS07795 | -
isoheptadecanoyl-Diacylglycerol kinase | 1,2-Diisoheptadecanoyl-sn-glycerol + ATP -> ADP + H+ + 1,2-diisoheptadecanoyl-sn-glycerol 3-phosphate (15-methyl-hexadecanoyl, iso-C17) | cytosol | 2.7.1.107 | SAFG_RS07795 | -
isohexadecanoyl-Diacylglycerol kinase | 1,2-Diisohexadecanoyl-sn-glycerol + ATP -> ADP + H+ + 1,2-diisohexadecanoyl-sn-glycerol 3-phosphate (14-methyl-pentadecanoyl, iso-C16) | cytosol | 2.7.1.107 | SAFG_RS07795 | -
isopentadecanoyl-Diacylglycerol kinase | 1,2-Diisopentadecanoyl-sn-glycerol + ATP -> ADP + H+ + 1,2-diisopentadecanoyl-sn-glycerol 3-phosphate (13-methyl-tetradecanoyl, iso-C15) | cytosol | 2.7.1.107 | SAFG_RS07795 | -
isotetradecanoyl-Diacylglycerol kinase | 1,2-Diisotetradecanoyl-sn-glycerol + ATP -> ADP + H+ + 1,2-diisotetradecanoyl-sn-glycerol 3-phosphate (12-methyl-tridecanoyl, iso-C14) | cytosol | 2.7.1.107 | SAFG_RS07795 | -
Lysophospholipase L1 (2-acylglycerophosphoethanolamine, n-C12:0) | 1-Acyl-sn-glycero-3-phosphoethanolamine (n-C12:0) + H2O -> laurate + sn-Glycero-3-phosphoethanolamine + H+ | cytosol | 3.1.1.5 | SAFG_RS11020 or SAFG_RS13600 | -
Glycerophosphodiester phosphodiesterase (Glycerophosphoethanolamine) | sn-Glycero-3-phosphoethanolamine + H2O -> Ethanolamine + Glycerol 3-phosphate + H+ | cytosol | 3.1.4.46 | (SAFG_RS14495 or SAFG_RS15460) or (SAFG_RS10815 or SAFG_RS18710 or SAFG_RS17260) | -
Lysophospholipase L1 (2-acylglycerophosphoethanolamine, n-C14:0) | 1-Acyl-sn-glycero-3-phosphoethanolamine (n-C14:0) + H2O -> sn-Glycero-3-phosphoethanolamine + H+ + tetradecanoate (n-C14:0) | cytosol | 3.1.1.5 | SAFG_RS11020 or SAFG_RS13600 | -
Lysophospholipase L1 (2-acylglycerophosphoethanolamine, n-C14:1) | 1-Acyl-sn-glycero-3-phosphoethanolamine (n-C14:1) + H2O -> sn-Glycero-3-phosphoethanolamine + H+ + tetradecenoate (n-C14:1) | cytosol | 3.1.1.5 | SAFG_RS13600 or SAFG_RS11020 | -
Lysophospholipase L1 (2-acylglycerophosphoethanolamine, n-C16:0) | 1-Acyl-sn-glycero-3-phosphoethanolamine (n-C16:0) + H2O -> sn-Glycero-3-phosphoethanolamine + H+ + Hexadecanoate (n-C16:0) | cytosol | 3.1.1.5 | SAFG_RS13600 or SAFG_RS11020 | -
Lysophospholipase L1 (2-acylglycerophosphoethanolamine, n-C16:1) | 1-Acyl-sn-glycero-3-phosphoethanolamine (n-C16:1) + H2O -> sn-Glycero-3-phosphoethanolamine + H+ + Hexadecenoate (n-C16:1) | cytosol | 3.1.1.5 | SAFG_RS13600 or SAFG_RS11020 | -
Lysophospholipase L1 (2-acylglycerophosphoethanolamine, n-C18:0) | 1-Acyl-sn-glycero-3-phosphoethanolamine (n-C18:0) + H2O -> sn-Glycero-3-phosphoethanolamine + H+ + octadecanoate (n-C18:0) | cytosol | 3.1.1.5 | SAFG_RS13600 or SAFG_RS11020 | -
Lysophospholipase L1 (2-acylglycerophosphoethanolamine, n-C18:1) | 1-Acyl-sn-glycero-3-phosphoethanolamine (n-C18:1) + H2O -> sn-Glycero-3-phosphoethanolamine + H+ + octadecenoate (n-C18:1) | cytosol | 3.1.1.5 | SAFG_RS11020 or SAFG_RS13600 | -
Lysophospholipase L1 (2-acylglycerophosphoglycerol, n-C12:0) | 1-Acyl-sn-glycero-3-phosphoglycerol (n-C12:0) + H2O -> laurate + Glycerophosphoglycerol + H+ | cytosol | 3.1.1.5 | SAFG_RS13600 or SAFG_RS11020 | -
Glycerophosphodiester phosphodiesterase (Glycerophosphoglycerol) | Glycerophosphoglycerol + H2O -> Glycerol 3-phosphate + Glycerol + H+ | cytosol | 3.1.4.46 | (SAFG_RS14495 or SAFG_RS15460) or (SAFG_RS10815 or SAFG_RS17260 or SAFG_RS18710) | -
Lysophospholipase L1 (2-acylglycerophosphoglycerol, n-C14:0) | 1-Acyl-sn-glycero-3-phosphoglycerol (n-C14:0) + H2O -> Glycerophosphoglycerol + H+ + tetradecanoate (n-C14:0) | cytosol | 3.1.1.5 | SAFG_RS11020 or SAFG_RS13600 | -
Lysophospholipase L1 (2-acylglycerophosphoglycerol, n-C14:1) | 1-Acyl-sn-glycero-3-phosphoglycerol (n-C14:1) + H2O -> Glycerophosphoglycerol + H+ + tetradecenoate (n-C14:1) | cytosol | 3.1.1.5 | SAFG_RS13600 or SAFG_RS11020 | -
Lysophospholipase L1 (2-acylglycerophosphoglycerol, n-C16:0) | 1-Acyl-sn-glycero-3-phosphoglycerol (n-C16:0) + H2O -> Glycerophosphoglycerol + H+ + Hexadecanoate (n-C16:0) | cytosol | 3.1.1.5 | SAFG_RS11020 or SAFG_RS13600 | -
Lysophospholipase L1 (2-acylglycerophosphoglycerol, n-C16:1) | 1-Acyl-sn-glycero-3-phosphoglycerol (n-C16:1) + H2O -> Glycerophosphoglycerol + H+ + Hexadecenoate (n-C16:1) | cytosol | 3.1.1.5 | SAFG_RS11020 or SAFG_RS13600 | -
Lysophospholipase L1 (2-acylglycerophosphoglycerol, n-C18:0) | 1-Acyl-sn-glycero-3-phosphoglycerol (n-C18:0) + H2O -> Glycerophosphoglycerol + H+ + octadecanoate (n-C18:0) | cytosol | 3.1.1.5 | SAFG_RS13600 or SAFG_RS11020 | -
Lysophospholipase L1 (2-acylglycerophosphoglycerol, n-C18:1) | 1-Acyl-sn-glycero-3-phosphoglycerol (n-C18:1) + H2O -> Glycerophosphoglycerol + H+ + octadecenoate (n-C18:1) | cytosol | 3.1.1.5 | SAFG_RS13600 or SAFG_RS11020 | -
Lysophospholipase L2 (2-acylglycerophosphotidate, n-C12:0) | 2-dodecanoyl-sn-glycerol 3-phosphate + H2O -> laurate + Glycerol 3-phosphate + 2 H+ | cytosol | 3.1.1.5 | SAFG_RS11020 or SAFG_RS13600 | -
Lysophospholipase L2 (2-acylglycerophosphotidate, n-C14:0) | 2-tetradecanoyl-sn-glycerol 3-phosphate + H2O -> Glycerol 3-phosphate + 2 H+ + tetradecanoate (n-C14:0) | cytosol | 3.1.1.5 | SAFG_RS11020 or SAFG_RS13600 | -
Lysophospholipase L2 (2-acylglycerophosphotidate, n-C14:1) | 2-tetradec-7-enoyl-sn-glycerol 3-phosphate + H2O -> Glycerol 3-phosphate + 2 H+ + tetradecenoate (n-C14:1) | cytosol | 3.1.1.5 | SAFG_RS11020 or SAFG_RS13600 | -
Lysophospholipase L2 (2-acylglycerophosphotidate, n-C16:0) | 2-hexadecanoyl-sn-glycerol 3-phosphate + H2O -> Glycerol 3-phosphate + 2 H+ + Hexadecanoate (n-C16:0) | cytosol | 3.1.1.5 | SAFG_RS11020 or SAFG_RS13600 | -
Lysophospholipase L2 (2-acylglycerophosphotidate, n-C16:1) | 2-hexadec-9-enoyl-sn-glycerol 3-phosphate + H2O -> Glycerol 3-phosphate + 2 H+ + Hexadecenoate (n-C16:1) | cytosol | 3.1.1.5 | SAFG_RS11020 or SAFG_RS13600 | -
Lysophospholipase L2 (2-acylglycerophosphotidate, n-C18:0) | 2-octadecanoyl-sn-glycerol 3-phosphate + H2O -> Glycerol 3-phosphate + 2 H+ + octadecanoate (n-C18:0) | cytosol | 3.1.1.5 | SAFG_RS13600 or SAFG_RS11020 | -
Lysophospholipase L2 (2-acylglycerophosphotidate, n-C18:1) | 2-octadec-11-enoyl-sn-glycerol 3-phosphate + H2O -> Glycerol 3-phosphate + 2 H+ + octadecenoate (n-C18:1) | cytosol | 3.1.1.5 | SAFG_RS11020 or SAFG_RS13600 | -
Lysophospholipase L2 (2-acylglycerophosphoethanolamine, n-C12:0) | 2-Acyl-sn-glycero-3-phosphoethanolamine (n-C12:0) + H2O -> laurate + sn-Glycero-3-phosphoethanolamine + H+ | cytosol | 3.1.1.5 | SAFG_RS13600 or SAFG_RS11020 | -
Lysophospholipase L2 (2-acylglycerophosphoethanolamine, n-C14:0) | 2-Acyl-sn-glycero-3-phosphoethanolamine (n-C14:0) + H2O -> sn-Glycero-3-phosphoethanolamine + H+ + tetradecanoate (n-C14:0) | cytosol | 3.1.1.5 | SAFG_RS13600 or SAFG_RS11020 | -
Lysophospholipase L2 (2-acylglycerophosphoethanolamine, n-C14:1) | 2-Acyl-sn-glycero-3-phosphoethanolamine (n-C14:1) + H2O -> sn-Glycero-3-phosphoethanolamine + H+ + tetradecenoate (n-C14:1) | cytosol | 3.1.1.5 | SAFG_RS13600 or SAFG_RS11020 | -
Lysophospholipase L2 (2-acylglycerophosphoethanolamine, n-C16:0) | 2-Acyl-sn-glycero-3-phosphoethanolamine (n-C16:0) + H2O -> sn-Glycero-3-phosphoethanolamine + H+ + Hexadecanoate (n-C16:0) | cytosol | 3.1.1.5 | SAFG_RS13600 or SAFG_RS11020 | -
Lysophospholipase L2 (2-acylglycerophosphoethanolamine, n-C16:1) | 2-Acyl-sn-glycero-3-phosphoethanolamine (n-C16:1) + H2O -> sn-Glycero-3-phosphoethanolamine + H+ + Hexadecenoate (n-C16:1) | cytosol | 3.1.1.5 | SAFG_RS11020 or SAFG_RS13600 | -
Lysophospholipase L2 (2-acylglycerophosphoethanolamine, n-C18:0) | 2-Acyl-sn-glycero-3-phosphoethanolamine (n-C18:0) + H2O -> sn-Glycero-3-phosphoethanolamine + H+ + octadecanoate (n-C18:0) | cytosol | 3.1.1.5 | SAFG_RS11020 or SAFG_RS13600 | -
Lysophospholipase L2 (2-acylglycerophosphoethanolamine, n-C18:1) | 2-Acyl-sn-glycero-3-phosphoethanolamine (n-C18:1) + H2O -> sn-Glycero-3-phosphoethanolamine + H+ + octadecenoate (n-C18:1) | cytosol | 3.1.1.5 | SAFG_RS11020 or SAFG_RS13600 | -
Lysophospholipase L2 (2-acylglycerophosphoglycerol, n-C12:0) | 2-Acyl-sn-glycero-3-phosphoglycerol (n-C12:0) + H2O -> laurate + Glycerophosphoglycerol + H+ | cytosol | 3.1.1.5 | SAFG_RS13600 or SAFG_RS11020 | -
Lysophospholipase L2 (2-acylglycerophosphoglycerol, n-C14:0) | 2-Acyl-sn-glycero-3-phosphoglycerol (n-C14:0) + H2O -> Glycerophosphoglycerol + H+ + tetradecanoate (n-C14:0) | cytosol | 3.1.1.5 | SAFG_RS11020 or SAFG_RS13600 | -
Lysophospholipase L2 (2-acylglycerophosphoglycerol, n-C14:1) | 2-Acyl-sn-glycero-3-phosphoglycerol (n-C14:1) + H2O -> Glycerophosphoglycerol + H+ + tetradecenoate (n-C14:1) | cytosol | 3.1.1.5 | SAFG_RS13600 or SAFG_RS11020 | -
Lysophospholipase L2 (2-acylglycerophosphoglycerol, n-C16:0) | 2-Acyl-sn-glycero-3-phosphoglycerol (n-C16:0) + H2O -> Glycerophosphoglycerol + H+ + Hexadecanoate (n-C16:0) | cytosol | 3.1.1.5 | SAFG_RS13600 or SAFG_RS11020 | -
Lysophospholipase L2 (2-acylglycerophosphoglycerol, n-C16:1) | 2-Acyl-sn-glycero-3-phosphoglycerol (n-C16:1) + H2O -> Glycerophosphoglycerol + H+ + Hexadecenoate (n-C16:1) | cytosol | 3.1.1.5 | SAFG_RS11020 or SAFG_RS13600 | -
Lysophospholipase L2 (2-acylglycerophosphoglycerol, n-C18:0) | 2-Acyl-sn-glycero-3-phosphoglycerol (n-C18:0) + H2O -> Glycerophosphoglycerol + H+ + octadecanoate (n-C18:0) | cytosol | 3.1.1.5 | SAFG_RS13600 or SAFG_RS11020 | -
Lysophospholipase L2 (2-acylglycerophosphoglycerol, n-C18:1) | 2-Acyl-sn-glycero-3-phosphoglycerol (n-C18:1) + H2O -> Glycerophosphoglycerol + H+ + octadecenoate (n-C18:1) | cytosol | 3.1.1.5 | SAFG_RS13600 or SAFG_RS11020 | -

Genes: SAFG_RS13950, SAFG_RS10845, SAFG_RS14980, SAFG_RS08120, SAFG_RS07035, SAFG_RS13520, SAFG_RS07795, SAFG_RS13800, SAFG_RS13955, SAFG_RS13355, SAFG_RS10570, SAFG_RS12765, SAFG_RS13605, SAFG_RS13610, SAFG_RS14495, SAFG_RS15460, SAFG_RS10815, SAFG_RS17260, SAFG_RS18710, SAFG_RS11020, SAFG_RS13600, SAFG_RS13690

Subsystem: Glycerophospholipid metabolism